Pseudomonas_syringae_pv__tomato_DC3000_SEED_model (roschlec/phdproject): Citrate cycle (TCA cycle)
Organism: Pseudomonas syringae
11 reactions and 16 genes.
The model file names no subsystems; reactions are grouped by the subsystem or pathway that their identifiers have in BiGG, VMH, KEGG or MetaCyc, so a group may be only a fragment of its pathway.

1. Succinate:CoA ligase (ADP-forming) (rxn00285_c0), EC 6.2.1.5
   ATP + CoA + Succinate <=> ADP + Phosphate + Succinyl-CoA  (cytosol_0)
   Genes: fig|6666666.380013.peg.2314 and fig|6666666.380013.peg.2313

2. succinyl-CoA:enzyme N6-(dihydrolipoyl)lysine S-succinyltransferase (rxn01872_c0), EC 2.3.1.61
   Succinyl-CoA + Dihydrolipoamide <=> CoA + S-Succinyldihydrolipoamide  (cytosol_0)
   Genes: fig|6666666.380013.peg.2311

3. 3-Carboxy-1-hydroxypropyl-ThPP:lipoamde (rxn02376_c0), EC 1.2.4.2
   Lipoamide + 3-Carboxy-1-hydroxypropyl-ThPP <=> TPP + S-Succinyldihydrolipoamide  (cytosol_0)
   Genes: fig|6666666.380013.peg.2310 or fig|6666666.380013.peg.2644

4. 2-Oxoglutarate:Thiamin diphosphate 2-oxidoreductase(decarboxylating (rxn00441_c0), EC 1.2.4.2
   2-Oxoglutarate + TPP + H+ => CO2 + 3-Carboxy-1-hydroxypropyl-ThPP  (cytosol_0)
   Genes: fig|6666666.380013.peg.2310 or fig|6666666.380013.peg.2644

5. S malate hydro lyase fumarate forming (rxn00799_c0), EC 4.2.1.2
   L-Malate <=> H2O + Fumarate  (cytosol_0)
   Genes: fig|6666666.380013.peg.4608 or (fig|6666666.380013.peg.1824 or fig|6666666.380013.peg.4731)

6. Isocitrate:NADP+ oxidoreductase (decarboxylating) (rxn01387_c0), EC 1.1.1.42
   NADP + Isocitrate <=> NADPH + H+ + Oxalosuccinate  (cytosol_0)
   Genes: fig|6666666.380013.peg.3556

7. oxalosuccinate carboxy lyase 2 oxoglutarate forming (rxn00199_c0), EC 1.1.1.42, 4.1.1.-
   H+ + Oxalosuccinate => CO2 + 2-Oxoglutarate  (cytosol_0)
   Genes: fig|6666666.380013.peg.3556

8. isocitrate hydro lyase cis aconitate forming (rxn01388_c0), EC 4.2.1.3
   Isocitrate <=> H2O + cis-Aconitate  (cytosol_0)
   Genes: fig|6666666.380013.peg.3976 or (fig|6666666.380013.peg.2117 and fig|6666666.380013.peg.3976)

9. citrate hydro lyase cis aconitate forming (rxn00974_c0), EC 4.2.1.3, 4.2.1.4
   Citrate <=> H2O + cis-Aconitate  (cytosol_0)
   Genes: fig|6666666.380013.peg.3976 or (fig|6666666.380013.peg.3976 and fig|6666666.380013.peg.2117)

10. acetyl CoA oxaloacetate C acetyltransferase pro S carboxymethyl forming ADP phosphorylating (rxn00257_c0), EC 2.3.3.8
   ATP + CoA + Citrate <=> ADP + Phosphate + Acetyl-CoA + Oxaloacetate  (cytosol_0)
   Genes: fig|6666666.380013.peg.6088 or fig|6666666.380013.peg.1540 or fig|6666666.380013.peg.2423

11. acetyl CoA oxaloacetate C acetyltransferase thioester hydrolysing (rxn00256_c0), EC 2.3.3.1, 2.3.3.16, 2.3.3.3
   H2O + Acetyl-CoA + Oxaloacetate => CoA + H+ + Citrate  (cytosol_0)
   Genes: fig|6666666.380013.peg.2304 or fig|6666666.380013.peg.1531

Genes: fig|6666666.380013.peg.3556, fig|6666666.380013.peg.6088, fig|6666666.380013.peg.1540, fig|6666666.380013.peg.2423, fig|6666666.380013.peg.2310, fig|6666666.380013.peg.2644, fig|6666666.380013.peg.2311, fig|6666666.380013.peg.2314, fig|6666666.380013.peg.2313, fig|6666666.380013.peg.4608, fig|6666666.380013.peg.1824, fig|6666666.380013.peg.4731, fig|6666666.380013.peg.3976, fig|6666666.380013.peg.2117, fig|6666666.380013.peg.2304, fig|6666666.380013.peg.1531